A KEGG organism pathway
Organism: Archangium violaceum (Prokaryotes > Bacteria > Myxococcota > Archangium)
Projected from a reference pathway through KEGG orthologs, so not all of it need apply to this organism.

Reaction sequence 1:
1. Pyruvate => (S)-2-Acetolactate. (S)-2-Acetolactate + CO2 <=> 2 Pyruvate (R00226, EC 2.2.1.6). Catalysed by acetolactate synthase I/II/III large subunit: JQX13_10195, JQX13_22240, ilvB (JQX13_40015); acetolactate synthase I/III small subunit: ilvN (JQX13_40020).
2. (S)-2-Acetolactate <=> 3-Hydroxy-3-methyl-2-oxobutanoic acid (R05071, EC 1.1.1.86). Catalysed by ketol-acid reductoisomerase: ilvC (JQX13_40055).
3. 3-Hydroxy-3-methyl-2-oxobutanoic acid => (R)-2,3-Dihydroxy-3-methylbutanoate. (R)-2,3-Dihydroxy-3-methylbutanoate + NADP+ <=> 3-Hydroxy-3-methyl-2-oxobutanoic acid + NADPH + H+ (R04440, EC 1.1.1.86). Catalysed by ketol-acid reductoisomerase: ilvC.
* Alternative to steps 2-3: (S)-2-Acetolactate => (R)-2,3-Dihydroxy-3-methylbutanoate. (R)-2,3-Dihydroxy-3-methylbutanoate + NADP+ <=> (S)-2-Acetolactate + NADPH + H+ (R04439, EC 1.1.1.86). Catalysed by ketol-acid reductoisomerase: ilvC.
4. (R)-2,3-Dihydroxy-3-methylbutanoate => 3-Methyl-2-oxobutanoic acid. (R)-2,3-Dihydroxy-3-methylbutanoate <=> 3-Methyl-2-oxobutanoic acid + H2O (R04441, EC 4.2.1.9). Catalysed by dihydroxy-acid dehydratase: ilvD (JQX13_40050).
5. 3-Methyl-2-oxobutanoic acid <=> L-Valine. L-Valine + 2-Oxoglutarate <=> 3-Methyl-2-oxobutanoic acid + L-Glutamate (R01214, EC 2.6.1.42). Catalysed by branched-chain amino acid aminotransferase: JQX13_15965, JQX13_40025, JQX13_48110.
6. New starting compound: 2-Oxobutanoate => (S)-2-Aceto-2-hydroxybutanoate. Pyruvate + 2-Oxobutanoate <=> (S)-2-Aceto-2-hydroxybutanoate + CO2 (R08648, EC 2.2.1.6). Catalysed by acetolactate synthase I/II/III large subunit: JQX13_10195, JQX13_22240, ilvB; acetolactate synthase I/III small subunit: ilvN.
7. (S)-2-Aceto-2-hydroxybutanoate <=> (R)-3-Hydroxy-3-methyl-2-oxopentanoate (R05069, EC 1.1.1.86). Catalysed by ketol-acid reductoisomerase: ilvC.
8. (R)-3-Hydroxy-3-methyl-2-oxopentanoate => (R)-2,3-Dihydroxy-3-methylpentanoate. (R)-2,3-Dihydroxy-3-methylpentanoate + NADP+ <=> (R)-3-Hydroxy-3-methyl-2-oxopentanoate + NADPH + H+ (R05068, EC 1.1.1.86). Catalysed by ketol-acid reductoisomerase: ilvC.
9. (R)-2,3-Dihydroxy-3-methylpentanoate => (S)-3-Methyl-2-oxopentanoic acid. (R)-2,3-Dihydroxy-3-methylpentanoate <=> (S)-3-Methyl-2-oxopentanoic acid + H2O (R05070, EC 4.2.1.9). Catalysed by dihydroxy-acid dehydratase: ilvD.
10. (S)-3-Methyl-2-oxopentanoic acid <=> L-Isoleucine. L-Isoleucine + 2-Oxoglutarate <=> (S)-3-Methyl-2-oxopentanoic acid + L-Glutamate (R02199, EC 2.6.1.42). Catalysed by branched-chain amino acid aminotransferase: JQX13_15965, JQX13_40025, JQX13_48110.

Reaction sequence 2:
1. Oxaloacetate + Acetyl-CoA => Citrate. Citrate + CoA <=> Acetyl-CoA + H2O + Oxaloacetate (R00351, EC 2.3.3.1). Catalysed by citrate synthase: JQX13_18605, JQX13_30025, JQX13_39315.
2. Citrate => Isocitrate. Citrate <=> cis-Aconitate + H2O (R01325, EC 4.2.1.3). Catalysed by aconitate hydratase A / 2-methylisocitrate dehydratase: acnA (JQX13_02385). Then: Isocitrate <=> cis-Aconitate + H2O (R01900, EC 4.2.1.3). Catalysed by aconitate hydratase A / 2-methylisocitrate dehydratase: acnA. Alternatively: Citrate <=> Isocitrate (R01324, EC 4.2.1.3). Catalysed by aconitate hydratase A / 2-methylisocitrate dehydratase: acnA.
3. Isocitrate => 2-Oxoglutarate. Isocitrate + NADP+ <=> Oxalosuccinate + NADPH + H+ (R01899, EC 1.1.1.42). Catalysed by isocitrate dehydrogenase: icd (JQX13_39395). Then: Oxalosuccinate <=> 2-Oxoglutarate + CO2 (R00268, EC 1.1.1.42). Catalysed by isocitrate dehydrogenase: icd. Alternatively: Isocitrate + NADP+ <=> 2-Oxoglutarate + CO2 + NADPH + H+ (R00267, EC 1.1.1.42). Catalysed by isocitrate dehydrogenase: icd. Alternatively: Isocitrate + NAD+ <=> 2-Oxoglutarate + CO2 + NADH + H+ (R00709, EC 1.1.1.41). Catalysed by isocitrate dehydrogenase (NAD+): JQX13_04600.

Reaction sequence 3:
1. L-Glutamate => N-Acetyl-L-glutamate. Acetyl-CoA + L-Glutamate <=> CoA + N-Acetyl-L-glutamate (R00259, EC 2.3.1.1). Catalysed by glutamate N-acetyltransferase / amino-acid N-acetyltransferase: argJ (JQX13_01220), argJ (JQX13_43365).
2. N-Acetyl-L-glutamate => N-Acetyl-L-glutamate 5-phosphate. ATP + N-Acetyl-L-glutamate <=> ADP + N-Acetyl-L-glutamate 5-phosphate (R02649, EC 2.7.2.8). Catalysed by acetylglutamate kinase: argJ, argB (JQX13_05275).
3. N-Acetyl-L-glutamate 5-phosphate => N-Acetyl-L-glutamate 5-semialdehyde. N-Acetyl-L-glutamate 5-semialdehyde + Orthophosphate + NADP+ <=> N-Acetyl-L-glutamate 5-phosphate + NADPH + H+ (R03443, EC 1.2.1.38). Catalysed by N-acetyl-gamma-glutamyl-phosphate reductase: JQX13_43360.
4. N-Acetyl-L-glutamate 5-semialdehyde => N-Acetylornithine. N-Acetylornithine + 2-Oxoglutarate <=> N-Acetyl-L-glutamate 5-semialdehyde + L-Glutamate (R02283, EC 2.6.1.11). Catalysed by acetylornithine/N-succinyldiaminopimelate aminotransferase: JQX13_10370, JQX13_22515, JQX13_47915.
5. N-Acetylornithine => L-Ornithine. N-Acetylornithine + H2O <=> Acetate + L-Ornithine (R00669, EC 3.5.1.16). Catalysed by acetylornithine deacetylase: argE (JQX13_22990). Alternatively: N-Acetylornithine + L-Glutamate <=> L-Ornithine + N-Acetyl-L-glutamate (R02282, EC 2.3.1.35). Catalysed by glutamate N-acetyltransferase / amino-acid N-acetyltransferase: argJ.

Reaction sequence 4:
1. 3-Methyl-2-oxobutanoic acid + Acetyl-CoA => alpha-Isopropylmalate. alpha-Isopropylmalate + CoA <=> Acetyl-CoA + 3-Methyl-2-oxobutanoic acid + H2O (R01213, EC 2.3.3.13). Catalysed by 2-isopropylmalate synthase: JQX13_40030.
2. alpha-Isopropylmalate => (2R,3S)-3-Isopropylmalate. alpha-Isopropylmalate <=> 2-Isopropylmaleate + H2O (R03968, EC 4.2.1.33). Catalysed by 3-isopropylmalate/(R)-2-methylmalate dehydratase large subunit: JQX13_31515, leuC (JQX13_40035); 3-isopropylmalate/(R)-2-methylmalate dehydratase small subunit: leuD (JQX13_31510), leuD (JQX13_40040). Then: (2R,3S)-3-Isopropylmalate <=> 2-Isopropylmaleate + H2O (R04001, EC 4.2.1.33). Catalysed by 3-isopropylmalate/(R)-2-methylmalate dehydratase large subunit: JQX13_31515, leuC; 3-isopropylmalate/(R)-2-methylmalate dehydratase small subunit: leuD.
3. (2R,3S)-3-Isopropylmalate => 4-Methyl-2-oxopentanoate. (2R,3S)-3-Isopropylmalate + NAD+ <=> (2S)-2-Isopropyl-3-oxosuccinate + NADH + H+ (R04426, EC 1.1.1.85). Catalysed by 3-isopropylmalate dehydrogenase: leuB (JQX13_40045). Then: 4-Methyl-2-oxopentanoate + CO2 <=> (2S)-2-Isopropyl-3-oxosuccinate (R01652). Non-enzymatic.

Reaction sequence 5 (genes listed for only part of it):
1. L-2-Aminoadipate => LysW-gamma-L-alpha-aminoadipate. L-2-Aminoadipate + alpha-Aminoadipate carrier protein LysW + ATP <=> LysW-gamma-L-alpha-aminoadipate + ADP + Orthophosphate (R09775, EC 6.3.2.43). Catalysed by [lysine-biosynthesis-protein LysW]---L-2-aminoadipate ligase: JQX13_36445.
2. LysW-gamma-L-alpha-aminoadipate => LysW-gamma-L-alpha-aminoadipyl 6-phosphate. LysW-gamma-L-alpha-aminoadipate + ATP <=> LysW-gamma-L-alpha-aminoadipyl 6-phosphate + ADP (R09776, EC 2.7.2.17). Catalysed by [amino group carrier protein]-L-2-aminoadipate/L-glutamate 6-kinase: JQX13_36420.
3. LysW-gamma-L-alpha-aminoadipyl 6-phosphate => LysW-gamma-L-alpha-aminoadipate 6-semialdehyde. LysW-gamma-L-alpha-aminoadipyl 6-phosphate + NADPH + H+ <=> LysW-gamma-L-alpha-aminoadipate 6-semialdehyde + NADP+ + Orthophosphate (R09777, EC 1.2.1.103). Catalysed by [amino group carrier protein]-6-phospho-L-2-aminoadipate/5-phospho-L-glutamate reductase: argC (JQX13_05280), argC (JQX13_36440).
4. LysW-gamma-L-alpha-aminoadipate 6-semialdehyde => LysW-gamma-L-lysine. Reaction R09778. No gene is listed for this step.
5. LysW-gamma-L-lysine => L-Lysine. LysW-gamma-L-lysine + H2O <=> L-Lysine + alpha-Aminoadipate carrier protein LysW (R09779, EC 3.5.1.130). Catalysed by [amino group carrier protein]-lysine/ornithine hydrolase: JQX13_36415.

Reaction sequence 6 (genes listed for only part of it):
1. L-Glutamate => LysW-L-glutamate. Reaction R10929. No gene is listed for this step.
2. LysW-L-glutamate => LysW-L-glutamyl 5-phosphate. LysW-L-glutamate + ATP <=> LysW-L-glutamyl 5-phosphate + ADP (R10930, EC 2.7.2.19). Catalysed by [amino group carrier protein]-L-2-aminoadipate/L-glutamate 6-kinase: JQX13_36420.
3. LysW-L-glutamyl 5-phosphate => LysW-L-glutamate 5-semialdehyde. LysW-L-glutamyl 5-phosphate + NADPH + H+ <=> LysW-L-glutamate 5-semialdehyde + NADP+ + Orthophosphate (R10931, EC 1.2.1.106). Catalysed by [amino group carrier protein]-6-phospho-L-2-aminoadipate/5-phospho-L-glutamate reductase: argC.
4. LysW-L-glutamate 5-semialdehyde => LysW-L-ornithine. Reaction R10932. No gene is listed for this step.
5. LysW-L-ornithine => L-Ornithine. LysW-L-ornithine + H2O <=> L-Ornithine + alpha-Aminoadipate carrier protein LysW (R10933, EC 3.5.1.132). Catalysed by [amino group carrier protein]-lysine/ornithine hydrolase: JQX13_36415.

Reaction sequence 7 (genes listed for only part of it):
1. Pyruvate => (R)-2-Methylmalate. Reaction R07399. No gene is listed for this step.
2. (R)-2-Methylmalate => 2-Methylmaleate. (R)-2-Methylmalate <=> 2-Methylmaleate + H2O (R03896, EC 4.2.1.35). Catalysed by 3-isopropylmalate/(R)-2-methylmalate dehydratase large subunit: JQX13_31515, leuC; 3-isopropylmalate/(R)-2-methylmalate dehydratase small subunit: leuD.
3. 2-Methylmaleate => D-erythro-3-Methylmalate. 2-Methylmaleate + H2O <=> D-erythro-3-Methylmalate (R03898, EC 4.2.1.35). Catalysed by 3-isopropylmalate/(R)-2-methylmalate dehydratase large subunit: JQX13_31515, leuC; 3-isopropylmalate/(R)-2-methylmalate dehydratase small subunit: leuD.
4. D-erythro-3-Methylmalate => 2-Oxobutanoate. 2-Oxobutanoate + CO2 + NADH + H+ <=> D-erythro-3-Methylmalate + NAD+ (R00994, EC 1.1.1.85). Catalysed by 3-isopropylmalate dehydrogenase: leuB.

Further reactions:
* L-Aspartate => 4-Phospho-L-aspartate. ATP + L-Aspartate <=> ADP + 4-Phospho-L-aspartate (R00480, EC 2.7.2.4). Catalysed by aspartate kinase: JQX13_12285, JQX13_33835, JQX13_38360.
* 4-Phospho-L-aspartate => L-Aspartate 4-semialdehyde. L-Aspartate 4-semialdehyde + Orthophosphate + NADP+ <=> 4-Phospho-L-aspartate + NADPH + H+ (R02291, EC 1.2.1.11). Catalysed by aspartate-semialdehyde dehydrogenase: JQX13_31385, asd (JQX13_47610).
* 2-Oxoglutarate <=> L-Glutamate. L-Alanine + 2-Oxoglutarate <=> Pyruvate + L-Glutamate (R00258, EC 2.6.1.2). Catalysed by alanine-synthesizing transaminase: JQX13_21670, JQX13_25340.
* Links 2-Oxoglutarate + L-Phenylalanine and L-Glutamate + Phenylpyruvate. L-Phenylalanine + 2-Oxoglutarate <=> Phenylpyruvate + L-Glutamate (R00694, EC 2.6.1.1). Catalysed by aspartate aminotransferase: JQX13_19520, JQX13_19595, JQX13_43435.
* Links 2-Oxoglutarate + L-Tyrosine and L-Glutamate + 3-(4-Hydroxyphenyl)pyruvate. L-Tyrosine + 2-Oxoglutarate <=> 3-(4-Hydroxyphenyl)pyruvate + L-Glutamate (R00734, EC 2.6.1.1). Catalysed by aspartate aminotransferase: JQX13_19520, JQX13_19595, JQX13_43435.
* 2-Oxoglutarate => Succinyl-CoA. 2-Oxoglutarate + CoA + NAD+ <=> Succinyl-CoA + CO2 + NADH + H+ (R08549, EC 1.2.1.105). Catalysed by 2-oxoglutarate dehydrogenase E1 component: JQX13_03360; dihydrolipoyl dehydrogenase: lpdA (JQX13_44725); 2-oxoglutarate dehydrogenase E2 component (dihydrolipoamide succinyltransferase): odhB (JQX13_03365).
* 2-Oxoadipate => Glutaryl-CoA. 2-Oxoadipate + CoA + NAD+ <=> Glutaryl-CoA + CO2 + NADH + H+ (R01933, EC 1.2.1.-). Catalysed by dihydrolipoyl dehydrogenase: lpdA; 2-oxoglutarate dehydrogenase E2 component (dihydrolipoamide succinyltransferase): odhB.
* 2-Oxoadipate <=> L-2-Aminoadipate. L-2-Aminoadipate + 2-Oxoglutarate <=> 2-Oxoadipate + L-Glutamate (R01939, EC 2.6.1.39). Catalysed by 2-aminoadipate transaminase: JQX13_21790.
* Pyruvate => Acetyl-CoA. Pyruvate + CoA + NAD+ <=> Acetyl-CoA + CO2 + NADH + H+ (R00209, EC 1.2.1.104). Catalysed by pyruvate dehydrogenase E1 component subunit alpha: pdhA (JQX13_49760); pyruvate dehydrogenase E1 component subunit beta: JQX13_49755; dihydrolipoyl dehydrogenase: lpdA; pyruvate dehydrogenase E2 component (dihydrolipoyllysine-residue acetyltransferase): JQX13_44710, JQX13_49750.
* 3-Methyl-2-oxobutanoic acid => 2-Methylpropanoyl-CoA. 3-Methyl-2-oxobutanoic acid + CoA + NAD+ <=> 2-Methylpropanoyl-CoA + CO2 + NADH + H+ (R01210, EC 1.2.1.25). Catalysed by 2-oxoisovalerate dehydrogenase E1 component subunit alpha: JQX13_35665; 2-oxoisovalerate dehydrogenase E1 component subunit beta: JQX13_35660; dihydrolipoyl dehydrogenase: lpdA.
* 2-Oxobutanoate <=> (S)-2-Aminobutanoate. (S)-2-Aminobutanoate + 2-Oxoglutarate <=> 2-Oxobutanoate + L-Glutamate (R10991, EC 2.6.1.42). Catalysed by branched-chain amino acid aminotransferase: JQX13_15965, JQX13_40025, JQX13_48110.
* (S)-3-Methyl-2-oxopentanoic acid => (S)-2-Methylbutanoyl-CoA. (S)-3-Methyl-2-oxopentanoic acid + CoA + NAD+ <=> (S)-2-Methylbutanoyl-CoA + CO2 + NADH + H+ (R03171, EC 1.2.1.25). Catalysed by 2-oxoisovalerate dehydrogenase E1 component subunit alpha: JQX13_35665; 2-oxoisovalerate dehydrogenase E1 component subunit beta: JQX13_35660; dihydrolipoyl dehydrogenase: lpdA.
* Oxaloacetate <=> L-Aspartate. L-Aspartate + 2-Oxoglutarate <=> Oxaloacetate + L-Glutamate (R00355, EC 2.6.1.1). Catalysed by aspartate aminotransferase: JQX13_19520, JQX13_19595, JQX13_43435.
* alpha-Isopropylmalate => (2R,3S)-3-Isopropylmalate. (2R,3S)-3-Isopropylmalate <=> alpha-Isopropylmalate (R10170, EC 4.2.1.33). Catalysed by 3-isopropylmalate/(R)-2-methylmalate dehydratase large subunit: JQX13_31515, leuC; 3-isopropylmalate/(R)-2-methylmalate dehydratase small subunit: leuD.
* (2R,3S)-3-Isopropylmalate => 4-Methyl-2-oxopentanoate. (2R,3S)-3-Isopropylmalate + NAD+ <=> 4-Methyl-2-oxopentanoate + CO2 + NADH + H+ (R10052, EC 1.1.1.85). Catalysed by 3-isopropylmalate dehydrogenase: leuB.
* 4-Methyl-2-oxopentanoate <=> L-Leucine. L-Leucine + 2-Oxoglutarate <=> 4-Methyl-2-oxopentanoate + L-Glutamate (R01090, EC 2.6.1.42). Catalysed by branched-chain amino acid aminotransferase: JQX13_15965, JQX13_40025, JQX13_48110.
* 4-Methyl-2-oxopentanoate => 3-Methylbutanoyl-CoA. 4-Methyl-2-oxopentanoate + CoA + NAD+ <=> 3-Methylbutanoyl-CoA + CO2 + NADH + H+ (R01651, EC 1.2.1.25). Catalysed by 2-oxoisovalerate dehydrogenase E1 component subunit alpha: JQX13_35665; 2-oxoisovalerate dehydrogenase E1 component subunit beta: JQX13_35660; dihydrolipoyl dehydrogenase: lpdA.
* L-Alanine <=> Pyruvate. L-Alanine + Glyoxylate <=> Pyruvate + Glycine (R00369, EC 2.6.1.44, 2.6.1.-). Catalysed by alanine-glyoxylate transaminase / serine-glyoxylate transaminase / serine-pyruvate transaminase: JQX13_17235; 2-aminoadipate transaminase: JQX13_21790.
* 2-(2'-Methylthio)ethylmalic acid <=> 3-(2'-Methylthio)ethylmalic acid (R08620, EC 4.2.1.170). Catalysed by 3-isopropylmalate/(R)-2-methylmalate dehydratase large subunit: JQX13_31515, leuC.
* Links 2-Oxo-5-methylthiopentanoic acid and Homomethionine. 2-Oxo-5-methylthiopentanoic acid + L-Amino acid <=> Homomethionine + 2-Oxo acid (R08622, EC 2.6.1.-). Catalysed by branched-chain amino acid aminotransferase: JQX13_15965, JQX13_40025, JQX13_48110.
* 2-(3'-Methylthio)propylmalic acid <=> 3-(3'-Methylthio)propylmalic acid (R08624, EC 4.2.1.170). Catalysed by 3-isopropylmalate/(R)-2-methylmalate dehydratase large subunit: JQX13_31515, leuC.
* Links 2-Oxo-6-methylthiohexanoic acid and Dihomomethionine. 2-Oxo-6-methylthiohexanoic acid + L-Amino acid <=> Dihomomethionine + 2-Oxo acid (R08626, EC 2.6.1.-). Catalysed by branched-chain amino acid aminotransferase: JQX13_15965, JQX13_40025, JQX13_48110.
* 2-(4'-Methylthio)butylmalic acid <=> 3-(4'-Methylthio)butylmalic acid (R08628, EC 4.2.1.170). Catalysed by 3-isopropylmalate/(R)-2-methylmalate dehydratase large subunit: JQX13_31515, leuC.
* 2-(5'-Methylthio)pentylmalic acid <=> 3-(5'-Methylthio)pentylmalic acid (R08634, EC 4.2.1.170). Catalysed by 3-isopropylmalate/(R)-2-methylmalate dehydratase large subunit: JQX13_31515, leuC.
* 2-(6'-Methylthio)hexylmalic acid <=> 3-(6'-Methylthio)hexylmalic acid (R08641, EC 4.2.1.170). Catalysed by 3-isopropylmalate/(R)-2-methylmalate dehydratase large subunit: JQX13_31515, leuC.
* 2-(7'-Methylthio)heptylmalic acid <=> 3-(7'-Methylthio)heptylmalic acid (R08645, EC 4.2.1.170). Catalysed by 3-isopropylmalate/(R)-2-methylmalate dehydratase large subunit: JQX13_31515, leuC.

This pathway is 2-Oxocarboxylic acid metabolism - Archangium violaceum.
KEGG pathway avm01210
Class: Pathway map

2-Oxocarboxylic acids, also called 2-oxo acids and alpha-keto acids, are the most elementary set of metabolites that includes pyruvate (2-oxopropanoate), 2-oxobutanoate, oxaloacetate (2-oxosuccinate) and 2-oxoglutarate. This diagram illustrates the architecture of chain extension and modification reaction modules for 2-oxocarboxylic acids. The chain extension module RM001 is a tricarboxylic pathway where acetyl-CoA derived carbon is used to extend the chain length by one. The chain modification modules RM002 (including RM032) and RM033, together with a reductive amination step (RC00006 or RC00036), generate basic and branched-chain amino acids, respectively. The modification module RM030 is used in the biosynthesis of glucosinolates, a class of plant secondary metabolites, for conversion to oxime followed by addition of thio-glucose moiety. Furthermore, the chain extension from 2-oxoadipate to 2-oxosuberate is followed by coenzyme B biosynthesis in methonogenic archaea.

Modules complete in this genome:
* Valine/isoleucine biosynthesis, pyruvate => valine / 2-oxobutanoate => isoleucine (M00019)
* Ornithine biosynthesis, glutamate => ornithine (M00028)
* Citrate cycle, first carbon oxidation, oxaloacetate => 2-oxoglutarate (M00010)
* Citrate cycle, second carbon oxidation, 2-oxoglutarate => oxaloacetate (M00011)
* Leucine biosynthesis, 2-oxoisovalerate => 2-oxoisocaproate (M00432)
* Pyruvate oxidation, pyruvate => acetyl-CoA (M00307)

Related pathways:
* Citrate cycle (TCA cycle); Arginine biosynthesis; Alanine, aspartate and glutamate metabolism; Glycine, serine and threonine metabolism; Cysteine and methionine metabolism; Valine, leucine and isoleucine biosynthesis; Lysine biosynthesis; Lysine degradation; Pyruvate metabolism; Propanoate metabolism; Methane metabolism
